One subsystem of 709_or_mb1_mdr_rdr_dp_mb2_lib_bz_fix (JorgeAEP/JorgeEspejel_MasterThesis), a genome-scale metabolic model of an organism or community that the file does not name: 186 reactions and 101 genes (part 1 of 2).
The model file names no subsystems; reactions are grouped by the subsystem or pathway that their identifiers have in BiGG, VMH, KEGG or MetaCyc, so a group may be only a fragment of its pathway.

- 1,2-Diacyl-sn-glycerol (ditetradecanoyl, n-C14:0) [periplasm] -> 1,2-Diacyl-sn-glycerol (ditetradecanoyl, n-C14:0) [cytosol]. 1,2 diacylglycerol transport via flipping (periplasm to cytoplasm, n-C14:0), no gene assigned.
- 1,4-alpha-D-glucan [periplasm] + ATP [cytosol] + H2O [cytosol] -> 1,4-alpha-D-glucan [cytosol] + ADP [cytosol] + H+ [cytosol] + Phosphate [cytosol]. 1,4-alpha-D-glucan transport via ABC system (periplasm), encoded by BFONLB_05309.
- 2,5-diketo-D-gluconate [periplasm] + H+ [periplasm] -> 2,5-diketo-D-gluconate [cytosol] + H+ [cytosol]. 2 5 diketo D gluconate transport via proton symport  reversible  periplasm, no gene assigned.
- 2-dodecanoyl-sn-glycerol 3-phosphate [periplasm] -> 2-dodecanoyl-sn-glycerol 3-phosphate [cytosol]. 2-Acyl-sn-glycero-3-phosphatidate (n-C12:0) transporter via facilitated diffusion (periplasm), encoded by BFONLB_06495.
- 2-hexadec-9-enoyl-sn-glycerol 3-phosphate [periplasm] -> 2-hexadec-9-enoyl-sn-glycerol 3-phosphate [cytosol]. 2-Acyl-sn-glycero-3-phosphatidate (n-C16:1) transporter via facilitated diffusion (periplasm), encoded by BFONLB_06495.
- 2-octadecanoyl-sn-glycerol 3-phosphate [periplasm] -> 2-octadecanoyl-sn-glycerol 3-phosphate [cytosol]. 2-Acyl-sn-glycero-3-phosphatidate (n-C18:0) transporter via facilitated diffusion (periplasm), encoded by BFONLB_06495.
- 2-octadec-11-enoyl-sn-glycerol 3-phosphate [periplasm] -> 2-octadec-11-enoyl-sn-glycerol 3-phosphate [cytosol]. 2-Acyl-sn-glycero-3-phosphatidate (n-C18:1) transporter via facilitated diffusion (periplasm), encoded by BFONLB_06495.
- 2-Acyl-sn-glycero-3-phosphoethanolamine (n-C12:0) [periplasm] -> 2-Acyl-sn-glycero-3-phosphoethanolamine (n-C12:0) [cytosol]. 2-Acyl-sn-glycero-3-phosphoethanolamine (n-C12:0) transporter via facilitated diffusion (periplasm), encoded by BFONLB_06495.
- 2-Acyl-sn-glycero-3-phosphoethanolamine (n-C14:0) [periplasm] -> 2-Acyl-sn-glycero-3-phosphoethanolamine (n-C14:0) [cytosol]. 2-Acyl-sn-glycero-3-phosphoethanolamine (n-C14:0) transporter via facilitated diffusion (periplasm), encoded by BFONLB_06495.
- 2-Acyl-sn-glycero-3-phosphoethanolamine (n-C14:1) [periplasm] -> 2-Acyl-sn-glycero-3-phosphoethanolamine (n-C14:1) [cytosol]. 2-Acyl-sn-glycero-3-phosphoethanolamine (n-C14:1) transporter via facilitated diffusion (periplasm), encoded by BFONLB_06495.
- 2-Acyl-sn-glycero-3-phosphoethanolamine (n-C16:0) [periplasm] -> 2-Acyl-sn-glycero-3-phosphoethanolamine (n-C16:0) [cytosol]. 2-Acyl-sn-glycero-3-phosphoethanolamine (n-C16:0) transporter via facilitated diffusion (periplasm), encoded by BFONLB_06495.
- 2-Acyl-sn-glycero-3-phosphoethanolamine (n-C16:1) [periplasm] -> 2-Acyl-sn-glycero-3-phosphoethanolamine (n-C16:1) [cytosol]. 2-Acyl-sn-glycero-3-phosphoethanolamine (n-C16:1) transporter via facilitated diffusion (periplasm), encoded by BFONLB_06495.
- 2-Acyl-sn-glycero-3-phosphoethanolamine (n-C18:0) [periplasm] -> 2-Acyl-sn-glycero-3-phosphoethanolamine (n-C18:0) [cytosol]. 2-Acyl-sn-glycero-3-phosphoethanolamine (n-C18:0) transporter via facilitated diffusion (periplasm), encoded by BFONLB_06495.
- 2-Acyl-sn-glycero-3-phosphoethanolamine (n-C18:1) [periplasm] -> 2-Acyl-sn-glycero-3-phosphoethanolamine (n-C18:1) [cytosol]. 2-Acyl-sn-glycero-3-phosphoethanolamine (n-C18:1) transporter via facilitated diffusion (periplasm), encoded by BFONLB_06495.
- 2-Acyl-sn-glycero-3-phosphoglycerol (n-C12:0) [periplasm] -> 2-Acyl-sn-glycero-3-phosphoglycerol (n-C12:0) [cytosol]. 2-Acyl-sn-glycero-3-phosphoglycerol (n-C12:0) transporter via facilitated diffusion (periplasm), encoded by BFONLB_06495.
- 2-Acyl-sn-glycero-3-phosphoglycerol (n-C14:0) [periplasm] -> 2-Acyl-sn-glycero-3-phosphoglycerol (n-C14:0) [cytosol]. 2-Acyl-sn-glycero-3-phosphoglycerol (n-C14:0) transporter via facilitated diffusion (periplasm), encoded by BFONLB_06495.
- 2-Acyl-sn-glycero-3-phosphoglycerol (n-C14:1) [periplasm] -> 2-Acyl-sn-glycero-3-phosphoglycerol (n-C14:1) [cytosol]. 2-Acyl-sn-glycero-3-phosphoglycerol (n-C14:1) transporter via facilitated diffusion (periplasm), encoded by BFONLB_06495.
- 2-Acyl-sn-glycero-3-phosphoglycerol (n-C16:0) [periplasm] -> 2-Acyl-sn-glycero-3-phosphoglycerol (n-C16:0) [cytosol]. 2-Acyl-sn-glycero-3-phosphoglycerol (n-C16:0) transporter via facilitated diffusion (periplasm), encoded by BFONLB_06495.
- 2-Acyl-sn-glycero-3-phosphoglycerol (n-C16:1) [periplasm] -> 2-Acyl-sn-glycero-3-phosphoglycerol (n-C16:1) [cytosol]. 2-Acyl-sn-glycero-3-phosphoglycerol (n-C16:1) transporter via facilitated diffusion (periplasm), encoded by BFONLB_06495.
- 2-Acyl-sn-glycero-3-phosphoglycerol (n-C18:0) [periplasm] -> 2-Acyl-sn-glycero-3-phosphoglycerol (n-C18:0) [cytosol]. 2-Acyl-sn-glycero-3-phosphoglycerol (n-C18:0) transporter via facilitated diffusion (periplasm), encoded by BFONLB_06495.
- 2-Acyl-sn-glycero-3-phosphoglycerol (n-C18:1) [periplasm] -> 2-Acyl-sn-glycero-3-phosphoglycerol (n-C18:1) [cytosol]. 2-Acyl-sn-glycero-3-phosphoglycerol (n-C18:1) transporter via facilitated diffusion (periplasm), encoded by BFONLB_06495.
- D-Glycerate 2-phosphate [periplasm] + Phosphate [cytosol] -> D-Glycerate 2-phosphate [cytosol] + Phosphate [periplasm]. D Glycerate 2 phosphate phosphate antiporter periplasm, encoded by BFONLB_06196.
- 3-Phospho-D-glycerate [periplasm] + Phosphate [cytosol] -> 3-Phospho-D-glycerate [cytosol] + Phosphate [periplasm]. 3 Phospho D glycerate phosphate antiporter periplasm, encoded by BFONLB_06196.
- Acetoacetate [periplasm] + H+ [periplasm] -> Acetoacetate [cytosol] + H+ [cytosol]. Acetoacetate transport via proton symport  (periplasm), encoded by BFONLB_02619.
- Acetate [periplasm] + H+ [periplasm] -> Acetate [cytosol] + H+ [cytosol]. Acetate reversible transport via proton symport (periplasm), encoded by BFONLB_02303.
- Adenosine [periplasm] + H+ [periplasm] -> Adenosine [cytosol] + H+ [cytosol]. Adenosine transport in via proton symport (periplasm), encoded by BFONLB_06367.
- 2-Aminoethylphosphonate [periplasm] + ATP [cytosol] + H2O [cytosol] -> 2-Aminoethylphosphonate [cytosol] + ADP [cytosol] + H+ [cytosol] + Phosphate [cytosol]. AEP transport via ABC system periplasm, encoded by BFONLB_05449 or (BFONLB_04540 and BFONLB_04542).
- 2-Oxoglutarate [periplasm] + H+ [periplasm] -> 2-Oxoglutarate [cytosol] + H+ [cytosol]. 2-oxoglutarate reversible transport via symport (periplasm), encoded by BFONLB_04938.
- D-Alanyl-D-alanine [periplasm] + ATP [cytosol] + H2O [cytosol] -> ADP [cytosol] + D-Alanyl-D-alanine [cytosol] + H+ [cytosol] + Phosphate [cytosol]. D-alanyl-D-alanine (DalaDala) transport via ABC system (periplasm), encoded by BFONLB_03016 or BFONLB_04976 or (BFONLB_03684 and BFONLB_04976) or (BFONLB_04976 and BFONLB_04977) or (BFONLB_04976 and BFONLB_05449) or (BFONLB_03684 and BFONLB_04976 and BFONLB_05674).
- L-Alanine [periplasm] + ATP [cytosol] + H2O [cytosol] -> ADP [cytosol] + L-Alanine [cytosol] + H+ [cytosol] + Phosphate [cytosol]. L-alanine transport via ABC system (periplasm), encoded by BFONLB_00901 or BFONLB_03997 or (BFONLB_03995 and BFONLB_03997).
- L-Alanine [periplasm] + H+ [periplasm] -> L-Alanine [cytosol] + H+ [cytosol]. L-alanine transport in via proton symport (periplasm), encoded by BFONLB_02484 or BFONLB_05187.
- L-Arginine [periplasm] + ATP [cytosol] + H2O [cytosol] -> ADP [cytosol] + L-Arginine [cytosol] + H+ [cytosol] + Phosphate [cytosol]. L-arginine transport via ABC system (periplasm) (EC 3.6.3.21), encoded by BFONLB_05477.
- L-Arginine [periplasm] + Ornithine [cytosol] <-> L-Arginine [cytosol] + Ornithine [periplasm]. Arginine/ornithine antiporter (periplasm), encoded by BFONLB_03670.
- ATP [cytosol] + H2O [cytosol] + Ornithine [periplasm] -> ADP [cytosol] + H+ [cytosol] + Ornithine [cytosol] + Phosphate [cytosol]. Ornithine transport via ABC system (periplasm) (EC 3.6.3.21), encoded by BFONLB_05476.
- Arsenite [cytosol] + Sodium [periplasm] -> Arsenite [periplasm] + Sodium [cytosol]. Arsenite transporter via sodium antiport (periplasm), encoded by BFONLB_04015.
- L-Aspartate [periplasm] + 3 H+ [periplasm] -> L-Aspartate [cytosol] + 3 H+ [cytosol]. L-asparate transport via proton symport (3 H) (periplasm), encoded by BFONLB_05457.
- L-Aspartate [periplasm] <-> L-Aspartate [cytosol]. L-aspartate uptake via facillitated diffusion, no gene assigned.
- L-Aspartate [periplasm] + H+ [periplasm] -> L-Aspartate [cytosol] + H+ [cytosol]. L-aspartate transport in via proton symport (periplasm), encoded by BFONLB_04432.
- Beta-Alanine [periplasm] + H+ [periplasm] -> Beta-Alanine [cytosol] + H+ [cytosol]. Beta-alanine transport in via proton symport (periplasm), encoded by BFONLB_02484.
- ATP [cytosol] + H2O [cytosol] + Bicarbonate [periplasm] -> ADP [cytosol] + H+ [cytosol] + Bicarbonate [cytosol] + Phosphate [cytosol]. Bicarbonate transport via ABC system (periplasm), encoded by BFONLB_05449.
- (R)-3-Hydroxybutanoate [periplasm] + H+ [periplasm] -> (R)-3-Hydroxybutanoate [cytosol] + H+ [cytosol]. Transport of (r)-3-hydroxybutanoate [extraorganism-cytosol](passive), encoded by BFONLB_03728.
- Butyrate (n-C4:0) [periplasm] + H+ [periplasm] -> Butyrate (n-C4:0) [cytosol] + H+ [cytosol]. Butyrate transport via proton symport, reversible (periplasm), encoded by BFONLB_02619.
- Cadmium [cytosol] + H+ [periplasm] + Potassium [periplasm] -> Cadmium [periplasm] + H+ [cytosol] + Potassium [cytosol]. Cadmium (Cd+2) transport out via proton antiport (periplasm), encoded by BFONLB_05155 or BFONLB_06875 or (BFONLB_05155 and BFONLB_07026) or (BFONLB_06875 and BFONLB_07026).
- ATP [cytosol] + Cys Gly [periplasm] + H2O [cytosol] -> ADP [cytosol] + Cys Gly [cytosol] + H+ [cytosol] + Phosphate [cytosol]. L-Cysteinylglycine (Cys-Gly) transport via ABC system (periplasm), encoded by BFONLB_03016 or BFONLB_04976 or (BFONLB_03684 and BFONLB_04976) or (BFONLB_04976 and BFONLB_04977) or (BFONLB_03684 and BFONLB_04976 and BFONLB_05674).
- Citrate [periplasm] + Sodium [periplasm] -> Citrate [cytosol] + Sodium [cytosol]. Citrate transport via sodium symport  periplasm, encoded by BFONLB_04935.
- CO2 [periplasm] <-> CO2 [cytosol]. CO2 transporter via diffusion (periplasm), spontaneous (no gene).
- Co2+ [cytosol] + H+ [periplasm] + Potassium [periplasm] -> Co2+ [periplasm] + H+ [cytosol] + Potassium [cytosol]. Cobalt transport out via proton antiporter (periplasm), encoded by BFONLB_05155 or BFONLB_06875 or (BFONLB_05155 and BFONLB_07026) or (BFONLB_06875 and BFONLB_07026).
- ATP [cytosol] + Copper [periplasm] + H2O [cytosol] -> ADP [cytosol] + Copper [cytosol] + H+ [cytosol] + Phosphate [cytosol]. Copper transport via ABC system (periplasm) (EC 3.6.3.4), encoded by BFONLB_03905 and BFONLB_05449.
- Cytidine [periplasm] + H+ [periplasm] -> Cytidine [cytosol] + H+ [cytosol]. Cytidine transport in via proton symport (periplasm), encoded by BFONLB_06367.
- Carbon monoxide [periplasm] <-> Carbon monoxide [cytosol]. Co transport via diffusion (periplasm to cytosol), spontaneous (no gene).
- Deoxyadenosine [periplasm] + H+ [periplasm] -> Deoxyadenosine [cytosol] + H+ [cytosol]. Deoxyadenosine transport in via proton symport (periplasm), encoded by BFONLB_06367.
- D-Alanine [periplasm] + H+ [periplasm] -> D-Alanine [cytosol] + H+ [cytosol]. D-alanine transport in via proton symport (periplasm), encoded by BFONLB_02484.
- Deoxycytidine [periplasm] + H+ [periplasm] -> Deoxycytidine [cytosol] + H+ [cytosol]. Deoxycytidine transport in via proton symport (periplasm), encoded by BFONLB_06367.
- H+ [periplasm] + D-Serine [periplasm] -> H+ [cytosol] + D-Serine [cytosol]. D-serine transport in via proton symport (periplasm), encoded by BFONLB_02484.
- Deoxyuridine [periplasm] + H+ [periplasm] -> Deoxyuridine [cytosol] + H+ [cytosol]. Deoxyuridine transport in via proton symport (periplasm), encoded by BFONLB_06367.
- H+ [periplasm] + D-Lactate [periplasm] -> H+ [cytosol] + D-Lactate [cytosol]. D-lactate transport via proton symport (periplasm), encoded by BFONLB_05263 or BFONLB_06229.
- Ethanol [periplasm] <-> Ethanol [cytosol]. Ethanol reversible transport via diffusion (periplasm), spontaneous (no gene).
- 3-Methylbutanoic acid [periplasm] + ATP [cytosol] + Coenzyme A [cytosol] + H+ [periplasm] -> AMP [cytosol] + H+ [cytosol] + Isovaleryl-CoA [cytosol] + Diphosphate [cytosol]. Fatty-acid--CoA ligase (isovalerate transport via vectoral Co-A coupling), no gene assigned.
- Formaldehyde [periplasm] <-> Formaldehyde [cytosol]. Formaldehyde transport via diffusion (periplasm), spontaneous (no gene).
- ATP [cytosol] + Ferribactin Pputida KT2440 specific [cytosol] + H2O [cytosol] -> ADP [cytosol] + Ferribactin Pputida KT2440 specific [periplasm] + H+ [cytosol] + Phosphate [cytosol]. Ferribactin  ABC system  cytoplasm to periplasm, no gene assigned.
- Iron (Fe3+) [periplasm] + GTP [cytosol] + H2O [cytosol] -> Iron (Fe3+) [cytosol] + GDP [cytosol] + H+ [cytosol] + Phosphate [cytosol]. Iron (III) transport via ABC system (GTP) (periplasm), encoded by BFONLB_04361.
- ATP [cytosol] + Enterochelin [cytosol] + H2O [cytosol] -> ADP [cytosol] + Enterochelin [periplasm] + H+ [cytosol] + Phosphate [cytosol]. Enterochelin transport2 via ABC system periplasm, encoded by BFONLB_01069.
- Enterochelin [cytosol] + H+ [periplasm] -> Enterochelin [periplasm] + H+ [cytosol]. Enterochelin transport (secretion), encoded by BFONLB_04961.
- Fumarate [periplasm] <-> Fumarate [cytosol]. Fumarate transport via diffusion in (periplasm), no gene assigned.
- Fumarate [periplasm] + Succinate [cytosol] <-> Fumarate [cytosol] + Succinate [periplasm]. Succinate:fumarate antiporter (periplasm), encoded by BFONLB_05457.
- 2 H+ [periplasm] + Succinate [periplasm] -> 2 H+ [cytosol] + Succinate [cytosol]. Succinate transport via proton symport (2 H) (periplasm), encoded by BFONLB_02303 or BFONLB_06240.
- 3 H+ [periplasm] + Succinate [periplasm] -> 3 H+ [cytosol] + Succinate [cytosol]. Succintate transport via proton symport (3 H) (periplasm), encoded by BFONLB_05457.
- Fumarate [periplasm] + 3 H+ [periplasm] -> Fumarate [cytosol] + 3 H+ [cytosol]. Fumarate transport via proton symport (3 H) (periplasm), encoded by BFONLB_05457.
- ATP [cytosol] + Sn-Glycero-3-phosphoethanolamine [periplasm] + H2O [cytosol] -> ADP [cytosol] + Sn-Glycero-3-phosphoethanolamine [cytosol] + H+ [cytosol] + Phosphate [cytosol]. Sn-glycerol-3-phosphoethanolamine transport via ABC system (periplasm), encoded by BFONLB_05309.
- ATP [cytosol] + Glycerophosphoglycerol [periplasm] + H2O [cytosol] -> ADP [cytosol] + Glycerophosphoglycerol [cytosol] + H+ [cytosol] + Phosphate [cytosol]. Sn-glycerol-3-phosphoglycerol transport via ABC system (periplasm), encoded by BFONLB_05309.
- ATP [cytosol] + Sn-Glycero-3-phospho-1-inositol [periplasm] + H2O [cytosol] -> ADP [cytosol] + Sn-Glycero-3-phospho-1-inositol [cytosol] + H+ [cytosol] + Phosphate [cytosol]. Sn-glycerol-3-phosphoethanolamine transport via ABC system (periplasm), encoded by BFONLB_05309.
- ATP [cytosol] + D-Galactose [periplasm] + H2O [cytosol] -> ADP [cytosol] + D-Galactose [cytosol] + H+ [cytosol] + Phosphate [cytosol]. D-galactose transport via ABC system (periplasm) (EC 3.6.3.17), encoded by BFONLB_01994 or BFONLB_01995.
- D-Gluconate [periplasm] + H+ [periplasm] -> D-Gluconate [cytosol] + H+ [cytosol]. D-gluconate transport via proton symport, reversible (periplasm), encoded by BFONLB_03680.
- ATP [cytosol] + D-Glucose [periplasm] + H2O [cytosol] -> ADP [cytosol] + D-Glucose [cytosol] + H+ [cytosol] + Phosphate [cytosol]. D-glucose transport via ABC system (periplasm) (EC 3.6.3.17), encoded by BFONLB_01994 or BFONLB_05309.
- Glutarate [periplasm] + H+ [periplasm] -> Glutarate [cytosol] + H+ [cytosol]. Glutarate reversible transport via symport  periplasm, encoded by BFONLB_04938.
- L-Glutamate [periplasm] + H+ [periplasm] -> L-Glutamate [cytosol] + H+ [cytosol]. L-glutamate transport via proton symport, reversible (periplasm), encoded by BFONLB_04432 or BFONLB_04477.
- ATP [cytosol] + Glycerol 3-phosphate [periplasm] + H2O [cytosol] -> ADP [cytosol] + Glycerol 3-phosphate [cytosol] + H+ [cytosol] + Phosphate [cytosol]. Sn-Glycerol 3-phosphate transport via ABC system (periplasm) (EC 3.6.3.20), encoded by BFONLB_05309.
- Glycolate [periplasm] + H+ [periplasm] -> Glycolate [cytosol] + H+ [cytosol]. Glycolate transport via proton symport, reversible (periplasm), encoded by BFONLB_05263 or BFONLB_06229.
- Glycerol [cytosol] <-> Glycerol [periplasm]. Glycerol transport via channel (periplasm), spontaneous (no gene).
- Glycine [periplasm] + H+ [periplasm] -> Glycine [cytosol] + H+ [cytosol]. Glycine transport in via proton symport (periplasm), encoded by BFONLB_02484.
- Guanosine [periplasm] + H+ [periplasm] -> Guanosine [cytosol] + H+ [cytosol]. Guanosine transport in via proton symport (periplasm), no gene assigned.
- Guanine [periplasm] + H+ [periplasm] -> Guanine [cytosol] + H+ [cytosol]. Guanine transport in via proton symport (periplasm), encoded by BFONLB_01641.
- Bicarbonate [periplasm] + Sodium [periplasm] -> Bicarbonate [cytosol] + Sodium [cytosol]. Bicarbonate transport (Na/HCO3 cotransport periplasme), encoded by BFONLB_04992.
- H2O [periplasm] <-> H2O [cytosol]. H2O transport via diffusion (periplasm), encoded by BFONLB_06937 (can also be spontaneous).
- H+ [periplasm] + Hexanoate (n-C6:0) [periplasm] -> H+ [cytosol] + Hexanoate (n-C6:0) [cytosol]. Hexanoate transport via proton symport, reversible (periplasm), encoded by BFONLB_02619.
- H+ [periplasm] + Hypoxanthine [periplasm] -> H+ [cytosol] + Hypoxanthine [cytosol]. Hypoxanthine transport in via proton symport (periplasm), encoded by BFONLB_01641.
- H+ [periplasm] + Inosine [periplasm] -> H+ [cytosol] + Inosine [cytosol]. Inosine transport in via proton symport (periplasm), encoded by BFONLB_06367.
- ATP [cytosol] + H2O [cytosol] + Isethionic acid [periplasm] -> ADP [cytosol] + H+ [cytosol] + Isethionic acid [cytosol] + Phosphate [cytosol]. Isethionate transport via ABC system (periplasm), encoded by BFONLB_05625 or BFONLB_06658.
- H+ [periplasm] + Lactose [cytosol] -> H+ [cytosol] + Lactose [periplasm]. Lactose transport via proton aniport (periplasm), encoded by BFONLB_06359 or BFONLB_06409.
- L-Cysteate [periplasm] + ATP [cytosol] + H2O [cytosol] -> L-Cysteate [cytosol] + ADP [cytosol] + H+ [cytosol] + Phosphate [cytosol]. L-cysteate transport via ABC system (periplasm), encoded by BFONLB_06658.
- H+ [periplasm] + L-Lactate [periplasm] -> H+ [cytosol] + L-Lactate [cytosol]. L-lactate reversible transport via proton symport (periplasm), encoded by BFONLB_05263 or BFONLB_06229.
- ATP [cytosol] + H2O [cytosol] + Maltohexaose [periplasm] -> ADP [cytosol] + H+ [cytosol] + Maltohexaose [cytosol] + Phosphate [cytosol]. Maltohexaose transport via ABC system (periplasm), encoded by BFONLB_05309.
- 2 H+ [periplasm] + L-Malate [periplasm] -> 2 H+ [cytosol] + L-Malate [cytosol]. Malate transport via proton symport (2 H) (periplasm), encoded by BFONLB_06240.
- 3 H+ [periplasm] + L-Malate [periplasm] -> 3 H+ [cytosol] + L-Malate [cytosol]. Malate transport via proton symport (3 H) (periplasm), encoded by BFONLB_05457.
- Methanol [periplasm] <-> Methanol [cytosol]. Methanol reversible transport via diffusion (periplasm), spontaneous (no gene).
- Manganese [cytosol] -> Manganese [periplasm]. Manganese transport in via permease (no H+), encoded by BFONLB_06130.
- ATP [cytosol] + H2O [cytosol] + Methanesulfonate [periplasm] -> ADP [cytosol] + H+ [cytosol] + Methanesulfonate [cytosol] + Phosphate [cytosol]. Methanesulfonate transport via ABC system (periplasm), encoded by BFONLB_05625 or BFONLB_06658.
- Nitrogen [periplasm] <-> Nitrogen [cytosol]. Nitrogen exchange, diffusion (periplasm), no gene assigned.
- H+ [periplasm] + Potassium [periplasm] + Nickel [cytosol] -> H+ [cytosol] + Potassium [cytosol] + Nickel [periplasm]. Nickel transport out via antiport (periplasm), encoded by BFONLB_05155 or BFONLB_06875 or (BFONLB_05155 and BFONLB_07026) or (BFONLB_06875 and BFONLB_07026).
- ATP [cytosol] + H2O [cytosol] + Nitrate [periplasm] -> ADP [cytosol] + H+ [cytosol] + Nitrate [cytosol] + Phosphate [cytosol]. Nitrate transport via ABC system (periplasm) (EC 3.6.3.26), encoded by BFONLB_06658.
- Formate [cytosol] + Oxalate [periplasm] <-> Formate [periplasm] + Oxalate [cytosol]. Oxalate:Formate antiporter (periplasm), encoded by BFONLB_03604.
- ATP [cytosol] + H2O [cytosol] + 1,2-didodecanoyl-sn-glycerol 3-phosphate [cytosol] -> ADP [cytosol] + H+ [cytosol] + 1,2-didodecanoyl-sn-glycerol 3-phosphate [periplasm] + Phosphate [cytosol]. Phosphatidate transport via ABC system (n-C12:0, periplasm), encoded by BFONLB_03543 or BFONLB_05366 or BFONLB_06274.

Subsystem: Transport, Inner Membrane